EMBL GEMs Actinomyces hongkongensis HKU8: Tyrosine, Tryptophan, and Phenylalanine Metabolism
Organism: Actinomyces hongkongensis HKU8
20 reactions and 14 genes.
The model file names no subsystems; reactions are grouped by the subsystem or pathway that their identifiers have in BiGG, VMH, KEGG or MetaCyc, so a group may be only a fragment of its pathway.

1. 3-deoxy-D-arabino-heptulosonate 7-phosphate synthetase (DDPA), EC 2.5.1.54
   D-Erythrose 4-phosphate + H2O + Phosphoenolpyruvate => 2-Dehydro-3-deoxy-D-arabino-heptonate 7-phosphate + Phosphate  (cytosol)

2. 3-dehydroquinate synthase (DHQS), EC 4.2.3.4
   2-Dehydro-3-deoxy-D-arabino-heptonate 7-phosphate => 3-Dehydroquinate + Phosphate  (cytosol)
   Genes: WP_083808159.1

3. 3-dehydroquinate dehydratase, irreversible (DHQTi), EC 4.2.1.10
   3-Dehydroquinate => 3-Dehydroshikimate + H2O  (cytosol)

4. Shikimate dehydrogenase (SHK3Dr), EC 1.1.1.282
   3-Dehydroshikimate + H+ + NADPH <=> NADP+ + Shikimate  (cytosol)
   Genes: WP_009399984.1

5. Shikimate kinase (SHKK), EC 2.7.1.71
   ATP + Shikimate => ADP + H+ + Shikimate 5-phosphate  (cytosol)
   Genes: WP_009399761.1

6. 3-phosphoshikimate 1-carboxyvinyltransferase (PSCVT), EC 2.5.1.19
   Phosphoenolpyruvate + Shikimate 5-phosphate <=> 5-O-(1-Carboxyvinyl)-3-phosphoshikimate + Phosphate  (cytosol)
   Genes: WP_009743314.1

7. Chorismate synthase (CHORS), EC 4.2.3.5
   5-O-(1-Carboxyvinyl)-3-phosphoshikimate => Chorismate + Phosphate  (cytosol)
   Genes: WP_009399759.1

8. Anthranilate synthase (ANS), EC 4.1.3.27
   Chorismate + L-Glutamine => Anthranilate + L-Glutamate + H+ + Pyruvate  (cytosol)
   Genes: WP_009399982.1

9. Anthranilate phosphoribosyltransferase (ANPRT), EC 2.4.2.18
   Anthranilate + 5-Phospho-alpha-D-ribose 1-diphosphate => Diphosphate + N-(5-Phospho-D-ribosyl)anthranilate  (cytosol)

10. Phosphoribosylanthranilate isomerase (irreversible) (PRAIi), EC 5.3.1.24
   N-(5-Phospho-D-ribosyl)anthranilate => 1-(2-Carboxyphenylamino)-1-deoxy-D-ribulose 5-phosphate  (cytosol)
   Genes: WP_050790607.1

11. Indole-3-glycerol-phosphate synthase (IGPS), EC 4.1.1.48
   1-(2-Carboxyphenylamino)-1-deoxy-D-ribulose 5-phosphate + H+ => C'-(3-Indolyl)-glycerol 3-phosphate + CO2 + H2O  (cytosol)
   Genes: WP_009399981.1

12. Tryptophan synthase (indoleglycerol phosphate) (TRPS1), EC 4.2.1.20
   C'-(3-Indolyl)-glycerol 3-phosphate + L-Serine => Glyceraldehyde 3-phosphate + H2O + L-Tryptophan  (cytosol)
   Genes: WP_009399979.1 and WP_009399980.1

13. Tryptophan synthase (indoleglycerol phosphate) (TRPS3), EC 4.2.1.20
   C'-(3-Indolyl)-glycerol 3-phosphate => Glyceraldehyde 3-phosphate + Indole  (cytosol)
   Genes: WP_009399979.1 and WP_009399980.1

14. Tryptophan synthase (indole) (TRPS2), EC 4.2.1.20
   Indole + L-Serine => H2O + L-Tryptophan  (cytosol)
   Genes: WP_009399979.1 and WP_009399980.1

15. Phenylalanine transaminase (PHETA1), EC 2.6.1.9
   2-Oxoglutarate + L-Phenylalanine <=> L-Glutamate + Phenylpyruvate  (cytosol)
   Genes: WP_009744478.1

16. Tyrosine transaminase (TYRTA), EC 2.6.1.1, 2.6.1.5, 2.6.1.57
   2-Oxoglutarate + L-Tyrosine <=> 3-(4-Hydroxyphenyl)pyruvate + L-Glutamate  (cytosol)
   Genes: WP_009744478.1

17. Chorismate mutase (CHORM), EC 5.4.99.5
   Chorismate => Prephenate  (cytosol)
   Genes: WP_009743199.1

18. Prephenate dehydrogenase (PPND), EC 1.3.1.12
   NAD+ + Prephenate => 3-(4-Hydroxyphenyl)pyruvate + CO2 + NADH  (cytosol)
   Genes: WP_009399726.1 or WP_009743199.1

19. Prephenate dehydratase (PPNDH), EC 4.2.1.91
   H+ + Prephenate => CO2 + H2O + Phenylpyruvate  (cytosol)
   Genes: WP_009743938.1

20. Indole 3 pyruvate decarboxylase (INDPYRD), EC 4.1.1.74
   H+ + Indolepyruvate <=> CO2 + Indole 3 acetaldehyde  (cytosol)

Genes: WP_009399982.1, WP_009743199.1, WP_009399759.1, WP_083808159.1, WP_009399981.1, WP_009744478.1, WP_009399726.1, WP_009743938.1, WP_050790607.1, WP_009743314.1, WP_009399984.1, WP_009399761.1, WP_009399979.1, WP_009399980.1